DNA replication - Flavobacteriaceae bacterium 3519-10
KEGG pathway fba03030
Organism: Flavobacteriaceae bacterium 3519-10 (Prokaryotes > Bacteria > Bacteroidota > unclassified Flavobacteriaceae)
Projected from a reference pathway through KEGG orthologs, so not all of it need apply to this organism.
Class: Genetic Information Processing > Replication and repair

[Genes]
* FIC_00086: DNA polymerase III epsilon subunit [K02342; EC 2.7.7.7]
* FIC_00693: DNA Pol III Epsilon Chain [K02342; EC 2.7.7.7]
* FIC_00783: DNA polymerase III subunit epsilon [K02342; EC 2.7.7.7]
* FIC_01144: DNA polymerase III alpha subunit [K02337; EC 2.7.7.7]
* FIC_01380: DNA polymerase III alpha subunit [K02337; EC 2.7.7.7]
* FIC_01363: putative DNA polymerase III [K02343; EC 2.7.7.7]
* FIC_01309: DNA polymerase III subunits gamma and tau [K02341; EC 2.7.7.7]
* FIC_00890: DNA polymerase III delta subunit [K02340; EC 2.7.7.7]
* FIC_00920: DNA polymerase III beta subunit [K02338; EC 2.7.7.7]
* FIC_02357: Replicative DNA helicase [K02314; EC 5.6.2.3]
* FIC_01465: DNA primase [K02316; EC 2.7.7.101]
* FIC_01676: Single-stranded DNA-binding protein [K03111]
* FIC_02358: Ribonuclease HI [K03469; EC 3.1.26.4]
* FIC_00249: Ribonuclease HII [K03470; EC 3.1.26.4]
* FIC_00724: DNA polymerase I [K02335; EC 2.7.7.7]
* FIC_01384: DNA ligase [K01972; EC 6.5.1.2]
